Pathway: Tryptophan metabolism - Azoarcus olearius DQS-4
KEGG pathway aoa00380
Organism: Azoarcus olearius DQS-4 (Prokaryotes > Bacteria > Betaproteobacteria > Azoarcus)
Genes are placed on KEGG's reference pathway by orthology. The organism may not use every step.
Class: Metabolism > Amino acid metabolism

Reactions
2-Aminomuconate semialdehyde => 2-Aminomuconate. 2-Aminomuconate semialdehyde + NAD+ + H2O <=> 2-Aminomuconate + H+ + NADH (R03889, EC 1.2.1.32). Catalysed by aminomuconate-semialdehyde/2-hydroxymuconate-6-semialdehyde dehydrogenase: dqs_2005, dqs_2579.
3-Hydroxyanthranilate => Cinnavalininate. 2 3-Hydroxyanthranilate + 4 Oxygen <=> Cinnavalininate + 2 Superoxide + 2 Hydrogen peroxide + 2 H+ (R02670, EC 1.11.1.21, 1.11.1.6). Catalysed by catalase: dqs_3919; catalase-peroxidase: dqs_3125.
Indole-3-acetaldehyde => Indole-3-acetate. Indole-3-acetaldehyde + NAD+ + H2O <=> Indole-3-acetate + NADH + H+ (R02678, EC 1.2.1.3). Catalysed by aldehyde dehydrogenase (NAD+): dqs_0229, dqs_2991.
(Indol-3-yl)acetamide => Indole-3-acetate. (Indol-3-yl)acetamide + H2O <=> Indole-3-acetate + Ammonia (R03096, EC 3.5.1.4, 3.5.1.-). Catalysed by amidase: dqs_2111, dqs_2487; indoleacetamide hydrolase: dqs_2110.
3-Hydroxykynurenamine => 4,8-Dihydroxyquinoline. 3-Hydroxykynurenamine + Oxygen <=> 4,8-Dihydroxyquinoline + Ammonia + Hydrogen peroxide (R04907, EC 1.4.3.4). Catalysed by monoamine oxidase: dqs_2919.
2-Oxoadipate => Glutaryl-CoA. 2-Oxoadipate + CoA + NAD+ <=> Glutaryl-CoA + CO2 + NADH + H+ (R01933, EC 1.2.1.-). Catalysed by dihydrolipoyl dehydrogenase: dqs_1493, dqs_1680; 2-oxoglutarate dehydrogenase E2 component (dihydrolipoamide succinyltransferase): dqs_1679.
Glutaryl-CoA => Crotonoyl-CoA. Glutaryl-CoA + Electron-transferring flavoprotein <=> Crotonoyl-CoA + Reduced electron-transferring flavoprotein + CO2 (R02488, EC 1.3.8.6). Catalysed by glutaryl-CoA dehydrogenase: dqs_2079, dqs_2085.
Crotonoyl-CoA => (S)-3-Hydroxybutanoyl-CoA. (S)-3-Hydroxybutanoyl-CoA <=> Crotonoyl-CoA + H2O (R03026, EC 4.2.1.17). Catalysed by enoyl-CoA hydratase: dqs_0860, dqs_2082; 3-hydroxyacyl-CoA dehydrogenase / enoyl-CoA hydratase / 3-hydroxybutyryl-CoA epimerase: dqs_0476.
(S)-3-Hydroxybutanoyl-CoA => Acetoacetyl-CoA. (S)-3-Hydroxybutanoyl-CoA + NAD+ <=> Acetoacetyl-CoA + NADH + H+ (R01975, EC 1.1.1.35). Catalysed by 3-hydroxyacyl-CoA dehydrogenase / enoyl-CoA hydratase / 3-hydroxybutyryl-CoA epimerase: dqs_0476.
Acetoacetyl-CoA => Acetyl-CoA. 2 Acetyl-CoA <=> CoA + Acetoacetyl-CoA (R00238, EC 2.3.1.9). Catalysed by acetyl-CoA C-acetyltransferase: dqs_0404, dqs_0475, dqs_2305, dqs_2650.
5-Hydroxykynurenamine => 4,6-Dihydroxyquinoline. 5-Hydroxykynurenamine + H2O + Oxygen <=> 4,6-Dihydroxyquinoline + Ammonia + Hydrogen peroxide + H2O (R04908, EC 1.4.3.4). Catalysed by monoamine oxidase: dqs_2919.
Serotonin => 5-Hydroxyindoleacetaldehyde. Serotonin + H2O + Oxygen <=> 5-Hydroxyindoleacetaldehyde + Ammonia + Hydrogen peroxide (R02908, EC 1.4.3.4). Catalysed by monoamine oxidase: dqs_2919.
5-Hydroxyindoleacetaldehyde => 5-Hydroxyindoleacetate. 5-Hydroxyindoleacetaldehyde + NAD+ + H2O <=> 5-Hydroxyindoleacetate + H+ + NADH (R04903, EC 1.2.1.3). Catalysed by aldehyde dehydrogenase (NAD+): dqs_0229, dqs_2991.
Tryptamine => Indole-3-acetaldehyde. Tryptamine + H2O + Oxygen <=> Indole-3-acetaldehyde + Ammonia + Hydrogen peroxide (R02173, EC 1.4.3.4). Catalysed by monoamine oxidase: dqs_2919.

Compounds on the reference map, across all species
Acetyl-CoA; L-Tryptophan; Anthranilate; 2-Oxoadipate; L-Kynurenine; Indolepyruvate; Acetoacetyl-CoA; Tryptamine; Indole; Glutaryl-CoA; 3-Hydroxyanthranilate; Indole-3-acetaldehyde; 5-Hydroxy-L-tryptophan; Serotonin; Crotonoyl-CoA; Indole-3-acetate; Indole-3-ethanol; N-Acetylserotonin; 7,8-Dihydroxykynurenate; (S)-3-Hydroxybutanoyl-CoA; 7,8-Dihydro-7,8-dihydroxykynurenate; 4-(2-Aminophenyl)-2,4-dioxobutanoate; Melatonin; 4-Hydroxy-2-quinolinecarboxylic acid; 2-Aminophenol; 2-Aminophenoxazin-3-one; N-Acetylisatin; 2-Aminomuconate; N-Acetylindoxyl; Xanthurenic acid; (Indol-3-yl)acetamide; L-Formylkynurenine; 2,3-Dihydroxyindole; Indole-3-acetaldehyde oxime; 3-Indoleacetonitrile; 3-Hydroxy-L-kynurenine; (Indol-3-yl)glycolaldehyde; gamma-Oxalocrotonate; 2-Formylaminobenzaldehyde; Quinolinate; 2-Aminomuconate semialdehyde; 2-Amino-3-carboxymuconate semialdehyde; 5-Hydroxyindoleacetaldehyde; 5-Hydroxyindoleacetate; 3-Hydroxykynurenamine; 4,8-Dihydroxyquinoline; 5-Hydroxykynurenamine; 4,6-Dihydroxyquinoline; Cinnavalininate; 5-(3'-Carboxy-3'-oxopropenyl)-4,6-dihydroxypicolinate; Formyl-N-acetyl-5-methoxykynurenamine; 6-Hydroxymelatonin; 3-Methylindolepyruvate; 4-(2-Amino-3-hydroxyphenyl)-2,4-dioxobutanoate; 5-Hydroxyindolepyruvate; Formyl-5-hydroxykynurenamine; 5-Hydroxy-N-formylkynurenine; 5-Hydroxykynurenine; 4-(2-Amino-5-hydroxyphenyl)-2,4-dioxobutanoate; Formylanthranilate; 5-(2'-Formylethyl)-4,6-dihydroxypicolinate; 5-(2'-Carboxyethyl)-4,6-dihydroxypicolinate; 5-(3'-Carboxy-3'-oxopropyl)-4,6-dihydroxypicolinate; Indoxyl; 5-Methoxytryptamine; 5-Methoxyindoleacetate; 6-Hydroxykynurenate; 8-Methoxykynurenate; 3-Methoxyanthranilate; 5-Hydroxyindoleacetylglycine; 3-Methyldioxyindole; 2-Formaminobenzoylacetate; Glucobrassicin; N-Methylserotonin; N-Methyltryptamine; Skatole; Picolinic acid; Indolylmethylthiohydroximate; Indolylmethyl-desulfoglucosinolate; S-(Indolylmethylthiohydroximoyl)-L-cysteine; N-Hydroxyl-tryptamine; (R)-(Indol-3-yl)lactate; 2-Oxoindole-3-acetate; Didemethylasterriquinone D

Related pathways
Glycolysis / Gluconeogenesis; Benzoate degradation; Phenylalanine, tyrosine and tryptophan biosynthesis; Aminobenzoate degradation; Nicotinate and nicotinamide metabolism
